One subsystem of Shigella dysenteriae M131649 SEED model (ModelSEED/ProjectNotebooks), a genome-scale metabolic model of Shigella dysenteriae M131649: 3 reactions and 3 genes.

reaction | equation | compartment | EC | gene rule | PMID
L-Glutamate 5-semialdehyde:NAD+ oxidoreductase | H2O + NAD + L-Glutamate5-semialdehyde <-> NADH + L-Glutamate + 2 H+ | cytosol | 1.5.1.12 | peg.1008 or peg.1009 or peg.1010 | -
Proline dehydrogenase | FAD + L-Proline <-> FADH2 + 1-Pyrroline-5-carboxylate | cytosol | 1.5.99.8 | peg.1008 or peg.1009 or peg.1010 | -
trans-4-Hydroxy-L-proline:NAD+ oxidoreductase | FAD + trans-4-Hydroxy-L-proline <-> FADH2 + 3-Hydroxy-L-1-pyrroline-5-carboxylate | cytosol | 1.5.1.12 | peg.1008 or peg.1009 or peg.1010 | -

Subsystem: Proline, 4-hydroxyproline uptake and utilization